Geraniol degradation in Oceanobacillus massiliensis str. N'diop
Subsystem of 946235.3 (emmamglass/ProbioticsAndWomensHealth), a genome-scale metabolic model of Oceanobacillus massiliensis str. N'diop. It holds 3 reactions and 4 genes.
The model file names no subsystems; reactions are grouped by the subsystem or pathway that their identifiers have in BiGG, VMH, KEGG or MetaCyc, so a group may be only a fragment of its pathway.
The model names genes by KEGG entries, such as prt:AUC31_11160. These are probably homologs, not this organism's own genes.

1. 3-Hydroxy-3-(4-Methylpent-3-En-1-Yl)Glutaryl-Coa Acetate-Lyase (7-Methyl-3-Oxooct-6-Enoyl-Coa-Forming), EC 4.1.3.26, 4.1.3.4
   3-Hydroxy-3-(4-methylpent-3-en-1-yl)glutaryl-CoA ⇌ 7-Methyl-3-oxo-6-octenoyl-CoA + Acetate  (cytosol)
   Genes: prt:AUC31_11160 or oih:OB1343

2. 7-methyl-3-oxo-6-octenoyl-CoA:acetyl-CoA C-acyltransferase, EC 2.3.1.-, 2.3.1.16
   CoA + 7-Methyl-3-oxo-6-octenoyl-CoA ⇌ 5-Methylhex-4-enoyl-CoA + Acetyl-CoA  (cytosol)
   Genes: oih:OB2394 or vne:CFK40_15005

3. 3-methylcrotonyl-CoA:acetyl-CoA C-acyltransferase, EC 2.3.1.-, 2.3.1.16
   5-Methyl-3-oxo-4-hexenoyl-CoA + CoA ⇌ Dimethylacryloyl-CoA + Acetyl-CoA  (cytosol)
   Genes: oih:OB2394 or vne:CFK40_15005